Inositol phosphate metabolism in Bacteroides stercoris ATCC 43183
Subsystem of AGORA 1.03 Bacteroides stercoris ATCC 43183, a genome-scale metabolic model of Bacteroides stercoris ATCC 43183. It holds 4 reactions and 2 genes.

1. Myo-inositol-1-phosphate isomerase
   1D-myo-inositol 1-phosphate(2-) <-> D-Glucose 6-phosphate  (cytosol)
   Genes: 449673.7.peg.1527

2. Myo-Inositol 1-Phosphatase, EC 3.1.3.25
   H2O + 1D-myo-inositol 1-phosphate(2-) -> myo-inositol + phosphate  (cytosol)
   Genes: 449673.7.peg.425

3. Myo-Inositol 3-Phosphatase, EC 3.1.3.25
   H2O + 1D-myo-inositol 3-phosphate(2-) -> myo-inositol + phosphate  (cytosol)
   Genes: 449673.7.peg.425

4. Myo-Inositol 4-Phosphatase, EC 3.1.3.25
   H2O + 1D-myo-inositol 4-phosphate(2-) -> myo-inositol + phosphate  (cytosol)
   Genes: 449673.7.peg.425